One subsystem of BF (cumbof/muODE), a genome-scale metabolic model of an organism or community that the file does not name: 19 reactions and 9 genes.

1. L-Leucine:2-oxoglutarate aminotransferase, EC 2.6.1.42
   2-Oxoglutarate + L-Leucine <-> L-Glutamate + 4MOP  (cytosol)
   Genes: CR626927_1_3707

2. L-Valine:2-oxoglutarate aminotransferase, EC 2.6.1.42
   2-Oxoglutarate + L-Valine <-> L-Glutamate + 3-Methyl-2-oxobutanoate  (cytosol)
   Genes: CR626927_1_3707

3. L-Isoleucine:2-oxoglutarate aminotransferase, EC 2.6.1.42
   2-Oxoglutarate + L-Isoleucine <-> L-Glutamate + 3MOP  (cytosol)
   Genes: CR626927_1_3707

4. 2,3-Dihydroxy-3-methylbutanoate hydro-lyase, EC 4.2.1.9
   2,3-Dihydroxy-isovalerate -> H2O + 3-Methyl-2-oxobutanoate  (cytosol)
   Genes: CR626927_1_3491

5. (R)-2,3-Dihydroxy-3-methylbutanoate hydro-lyase, EC 4.2.1.9
   (2R)-2,3-dihydroxy-3-methylbutanoate -> H2O + 3-Methyl-2-oxobutanoate  (cytosol)
   Genes: CR626927_1_3491

6. pyruvate:pyruvate acetaldehydetransferase (decarboxylating), EC 2.2.1.6
   2 Pyruvate + H+ -> CO2 + ALCTT  (cytosol)
   Genes: CR626927_1_3151 or CR626927_1_3490

7. 2-Acetolactate pyruvate-lyase (carboxylating), EC 2.2.1.6
   ALCTT + TPP <-> Pyruvate + 2-Hydroxyethyl-ThPP  (cytosol)
   Genes: CR626927_1_3151 or CR626927_1_3490

8. pyruvate:thiamin diphosphate acetaldehydetransferase (decarboxylating), EC 2.2.1.6
   Pyruvate + H+ + TPP -> CO2 + 2-Hydroxyethyl-ThPP  (cytosol)
   Genes: CR626927_1_3151 or CR626927_1_3490

9. (S)-2-Aceto-2-hydroxybutanoate pyruvate-lyase (carboxylating), EC 2.2.1.6
   2-Hydroxyethyl-ThPP + 2-Oxobutyrate <-> TPP + 2-Aceto-2-hydroxybutanoate  (cytosol)
   Genes: CR626927_1_3151 or CR626927_1_3490

10. (S)-2-Acetolactate pyruvate-lyase (carboxylating), EC 2.2.1.6
   TPP + (2S)-2-hydroxy-2-methyl-3-oxobutanoate <-> Pyruvate + 2-Hydroxyethyl-ThPP  (cytosol)
   Genes: CR626927_1_3151 or CR626927_1_3490

11. rxn05109, EC 2.3.3.21
   Pyruvate + H2O + Acetyl-CoA -> H+ + CoA + D-Citramalate  (cytosol)
   Genes: CR626927_1_3201 or CR626927_1_3205

12. (R)-2-Methylmalate hydro-lyase, EC 4.2.1.35
   D-Citramalate <-> H2O + Citraconate  (cytosol)
   Genes: CR626927_1_3202 and CR626927_1_3204

13. rxn02751
   H2O + Citraconate <-> D-erythro-3-Methylmalate  (cytosol)
   Genes: CR626927_1_3204

14. (2R,3S)-3-methylmalate:NAD+ oxidoreductase, EC 1.1.1.85
   NAD + D-erythro-3-Methylmalate -> CO2 + NADH + 2-Oxobutyrate  (cytosol)
   Genes: CR626927_1_3200

15. pyruvate:2-oxobutanoate acetaldehydetransferase (decarboxylating), EC 2.2.1.6
   Pyruvate + H+ + 2-Oxobutyrate -> CO2 + 2-Aceto-2-hydroxybutanoate  (cytosol)
   Genes: CR626927_1_3151 or CR626927_1_3490

16. ketol-acid reductoisomerase (2-Acetolactate), EC 1.1.1.383
   H+ + NADPH + 2-Aceto-2-hydroxybutanoate <-> NADP + 2,3-Dihydroxy-3-methylvalerate  (cytosol)

17. (R)-2,3-Dihydroxy-3-methylpentanoate hydro-lyase, EC 4.2.1.9
   2,3-Dihydroxy-3-methylvalerate -> H2O + 3MOP  (cytosol)
   Genes: CR626927_1_3491

18. dihydroxy-acid dehydratase (2,3-dihydroxy-3-methylpentanoate), EC 4.2.1.9
   2,3-Dihydroxy-3-methylvalerate -> H2O + (R)-2-Oxo-3-methylpentanoate  (cytosol)
   Genes: CR626927_1_3491

19. pyruvate:pyruvate acetaldehydetransferase (decarboxylating), EC 2.2.1.6
   2 Pyruvate + H+ -> CO2 + (2S)-2-hydroxy-2-methyl-3-oxobutanoate  (cytosol)
   Genes: CR626927_1_3151 or CR626927_1_3490

Subsystem: L-isoleucine biosynthesis II